model (LoLab-MSM/anrm): Reactions with no subsystem (part 2 of 21)
Organism: an organism or community that the file does not name
1654 reactions.

81. r653
   proC8(bDED=None) + FADD(bDD=1, bDED1=2, bDED2=None) ._br_RIP1(bDD=1, btraf=None, bRHIM=3, bMLKL=None, state='unmod') ._br_RIP3(bRHIM=3, state='po4') ._br_proC8(bDED=2) <=> FADD(bDD=1, bDED1=2, bDED2=3) ._br_RIP1(bDD=1, btraf=None, bRHIM=4, bMLKL=None, state='unmod') ._br_RIP3(bRHIM=4, state='po4') ._br_proC8(bDED=3) ._br_proC8(bDED=2)  (default)

82. r644
   proC8(bDED=None) + FADD(bDD=1, bDED1=None, bDED2=2) ._br_RIP1(bDD=1, btraf=None, bRHIM=3, bMLKL=None, state='unmod') ._br_RIP3(bRHIM=3, state='po4') ._br_proC8(bDED=2) <=> FADD(bDD=1, bDED1=2, bDED2=3) ._br_RIP1(bDD=1, btraf=None, bRHIM=4, bMLKL=None, state='unmod') ._br_RIP3(bRHIM=4, state='po4') ._br_proC8(bDED=3) ._br_proC8(bDED=2)  (default)

83. r738
   RIP1(bDD=None, btraf=None, bRHIM=1, bMLKL=None, state='unmod') ._br_RIP3(bRHIM=1, state='po4') + FADD(bDD=None, bDED1=1, bDED2=2) ._br_proC8(bDED=2) ._br_proC8(bDED=1) <=> FADD(bDD=1, bDED1=2, bDED2=3) ._br_RIP1(bDD=1, btraf=None, bRHIM=4, bMLKL=None, state='unmod') ._br_RIP3(bRHIM=4, state='po4') ._br_proC8(bDED=3) ._br_proC8(bDED=2)  (default)

84. r918
   FADD(bDD=1, bDED1=2, bDED2=3) ._br_RIP1(bDD=1, btraf=None, bRHIM=4, bMLKL=None, state='unmod') ._br_RIP3(bRHIM=4, state='po4') ._br_proC8(bDED=3) ._br_proC8(bDED=2) => FADD(bDD=1, bDED1=2, bDED2=3) ._br_RIP1(bDD=1, btraf=None, bRHIM=4, bMLKL=None, state='po4') ._br_RIP3(bRHIM=4, state='po4') ._br_proC8(bDED=3) ._br_proC8(bDED=2)  (default)

85. r842
   proC8(bDED=None) + FADD(bDD=1, bDED1=None, bDED2=2) ._br_RIP1(bDD=1, btraf=None, bRHIM=3, bMLKL=None, state='po4') ._br_RIP3(bRHIM=3, state='po4') ._br_proC8(bDED=2) <=> FADD(bDD=1, bDED1=2, bDED2=3) ._br_RIP1(bDD=1, btraf=None, bRHIM=4, bMLKL=None, state='po4') ._br_RIP3(bRHIM=4, state='po4') ._br_proC8(bDED=3) ._br_proC8(bDED=2)  (default)

86. r857
   proC8(bDED=None) + FADD(bDD=1, bDED1=2, bDED2=None) ._br_RIP1(bDD=1, btraf=None, bRHIM=3, bMLKL=None, state='po4') ._br_RIP3(bRHIM=3, state='po4') ._br_proC8(bDED=2) <=> FADD(bDD=1, bDED1=2, bDED2=3) ._br_RIP1(bDD=1, btraf=None, bRHIM=4, bMLKL=None, state='po4') ._br_RIP3(bRHIM=4, state='po4') ._br_proC8(bDED=3) ._br_proC8(bDED=2)  (default)

87. r931
   MLKL(bRHIM=None, state='unmod') + FADD(bDD=1, bDED1=2, bDED2=3) ._br_RIP1(bDD=1, btraf=None, bRHIM=4, bMLKL=None, state='po4') ._br_RIP3(bRHIM=4, state='po4') ._br_proC8(bDED=3) ._br_proC8(bDED=2) <=> FADD(bDD=1, bDED1=2, bDED2=3) ._br_MLKL(bRHIM=4, state='unmod') ._br_RIP1(bDD=1, btraf=None, bRHIM=5, bMLKL=4, state='po4') ._br_RIP3(bRHIM=5, state='po4') ._br_proC8(bDED=3) ._br_proC8(bDED=2)  (default)

88. r852
   proC8(bDED=None) + FADD(bDD=1, bDED1=None, bDED2=2) ._br_MLKL(bRHIM=3, state='unmod') ._br_RIP1(bDD=1, btraf=None, bRHIM=4, bMLKL=3, state='po4') ._br_RIP3(bRHIM=4, state='po4') ._br_proC8(bDED=2) <=> FADD(bDD=1, bDED1=2, bDED2=3) ._br_MLKL(bRHIM=4, state='unmod') ._br_RIP1(bDD=1, btraf=None, bRHIM=5, bMLKL=4, state='po4') ._br_RIP3(bRHIM=5, state='po4') ._br_proC8(bDED=3) ._br_proC8(bDED=2)  (default)

89. r867
   proC8(bDED=None) + FADD(bDD=1, bDED1=2, bDED2=None) ._br_MLKL(bRHIM=3, state='unmod') ._br_RIP1(bDD=1, btraf=None, bRHIM=4, bMLKL=3, state='po4') ._br_RIP3(bRHIM=4, state='po4') ._br_proC8(bDED=2) <=> FADD(bDD=1, bDED1=2, bDED2=3) ._br_MLKL(bRHIM=4, state='unmod') ._br_RIP1(bDD=1, btraf=None, bRHIM=5, bMLKL=4, state='po4') ._br_RIP3(bRHIM=5, state='po4') ._br_proC8(bDED=3) ._br_proC8(bDED=2)  (default)

90. r946
   FADD(bDD=1, bDED1=2, bDED2=3) ._br_MLKL(bRHIM=4, state='unmod') ._br_RIP1(bDD=1, btraf=None, bRHIM=5, bMLKL=4, state='po4') ._br_RIP3(bRHIM=5, state='po4') ._br_proC8(bDED=3) ._br_proC8(bDED=2) => FADD(bDD=1, bDED1=2, bDED2=3) ._br_RIP1(bDD=1, btraf=None, bRHIM=4, bMLKL=None, state='po4') ._br_RIP3(bRHIM=4, state='po4') ._br_proC8(bDED=3) ._br_proC8(bDED=2) + MLKL(bRHIM=None, state='active')  (default)

91. r953
   MLKL(bRHIM=None, state='unmod') + MLKL(bRHIM=None, state='active') <=> MLKL(bRHIM=1, state='active') ._br_MLKL(bRHIM=1, state='unmod')  (default)

92. r1040
   MLKL(bRHIM=1, state='active') ._br_MLKL(bRHIM=1, state='unmod') => MLKL(bRHIM=None, state='active') + MLKL(bRHIM=None, state='active')  (default)

93. r671
   flip_L(bDED=None) + FADD(bDD=1, bDED1=2, bDED2=None) ._br_RIP1(bDD=1, btraf=None, bRHIM=3, bMLKL=None, state='unmod') ._br_RIP3(bRHIM=3, state='po4') ._br_proC8(bDED=2) <=> FADD(bDD=1, bDED1=2, bDED2=3) ._br_RIP1(bDD=1, btraf=None, bRHIM=4, bMLKL=None, state='unmod') ._br_RIP3(bRHIM=4, state='po4') ._br_flip_L(bDED=3) ._br_proC8(bDED=2)  (default)

94. r646
   proC8(bDED=None) + FADD(bDD=1, bDED1=None, bDED2=2) ._br_RIP1(bDD=1, btraf=None, bRHIM=3, bMLKL=None, state='unmod') ._br_RIP3(bRHIM=3, state='po4') ._br_flip_L(bDED=2) <=> FADD(bDD=1, bDED1=2, bDED2=3) ._br_RIP1(bDD=1, btraf=None, bRHIM=4, bMLKL=None, state='unmod') ._br_RIP3(bRHIM=4, state='po4') ._br_flip_L(bDED=3) ._br_proC8(bDED=2)  (default)

95. r730
   RIP1(bDD=None, btraf=None, bRHIM=1, bMLKL=None, state='unmod') ._br_RIP3(bRHIM=1, state='po4') + FADD(bDD=None, bDED1=1, bDED2=2) ._br_flip_L(bDED=2) ._br_proC8(bDED=1) <=> FADD(bDD=1, bDED1=2, bDED2=3) ._br_RIP1(bDD=1, btraf=None, bRHIM=4, bMLKL=None, state='unmod') ._br_RIP3(bRHIM=4, state='po4') ._br_flip_L(bDED=3) ._br_proC8(bDED=2)  (default)

96. r916
   FADD(bDD=1, bDED1=2, bDED2=3) ._br_RIP1(bDD=1, btraf=None, bRHIM=4, bMLKL=None, state='unmod') ._br_RIP3(bRHIM=4, state='po4') ._br_flip_L(bDED=3) ._br_proC8(bDED=2) => FADD(bDD=1, bDED1=2, bDED2=3) ._br_RIP1(bDD=1, btraf=None, bRHIM=4, bMLKL=None, state='po4') ._br_RIP3(bRHIM=4, state='po4') ._br_flip_L(bDED=3) ._br_proC8(bDED=2)  (default)

97. r845
   proC8(bDED=None) + FADD(bDD=1, bDED1=None, bDED2=2) ._br_RIP1(bDD=1, btraf=None, bRHIM=3, bMLKL=None, state='po4') ._br_RIP3(bRHIM=3, state='po4') ._br_flip_L(bDED=2) <=> FADD(bDD=1, bDED1=2, bDED2=3) ._br_RIP1(bDD=1, btraf=None, bRHIM=4, bMLKL=None, state='po4') ._br_RIP3(bRHIM=4, state='po4') ._br_flip_L(bDED=3) ._br_proC8(bDED=2)  (default)

98. r885
   flip_L(bDED=None) + FADD(bDD=1, bDED1=2, bDED2=None) ._br_RIP1(bDD=1, btraf=None, bRHIM=3, bMLKL=None, state='po4') ._br_RIP3(bRHIM=3, state='po4') ._br_proC8(bDED=2) <=> FADD(bDD=1, bDED1=2, bDED2=3) ._br_RIP1(bDD=1, btraf=None, bRHIM=4, bMLKL=None, state='po4') ._br_RIP3(bRHIM=4, state='po4') ._br_flip_L(bDED=3) ._br_proC8(bDED=2)  (default)

99. r929
   MLKL(bRHIM=None, state='unmod') + FADD(bDD=1, bDED1=2, bDED2=3) ._br_RIP1(bDD=1, btraf=None, bRHIM=4, bMLKL=None, state='po4') ._br_RIP3(bRHIM=4, state='po4') ._br_flip_L(bDED=3) ._br_proC8(bDED=2) <=> FADD(bDD=1, bDED1=2, bDED2=3) ._br_MLKL(bRHIM=4, state='unmod') ._br_RIP1(bDD=1, btraf=None, bRHIM=5, bMLKL=4, state='po4') ._br_RIP3(bRHIM=5, state='po4') ._br_flip_L(bDED=3) ._br_proC8(bDED=2)  (default)

100. r851
   proC8(bDED=None) + FADD(bDD=1, bDED1=None, bDED2=2) ._br_MLKL(bRHIM=3, state='unmod') ._br_RIP1(bDD=1, btraf=None, bRHIM=4, bMLKL=3, state='po4') ._br_RIP3(bRHIM=4, state='po4') ._br_flip_L(bDED=2) <=> FADD(bDD=1, bDED1=2, bDED2=3) ._br_MLKL(bRHIM=4, state='unmod') ._br_RIP1(bDD=1, btraf=None, bRHIM=5, bMLKL=4, state='po4') ._br_RIP3(bRHIM=5, state='po4') ._br_flip_L(bDED=3) ._br_proC8(bDED=2)  (default)

101. r893
   flip_L(bDED=None) + FADD(bDD=1, bDED1=2, bDED2=None) ._br_MLKL(bRHIM=3, state='unmod') ._br_RIP1(bDD=1, btraf=None, bRHIM=4, bMLKL=3, state='po4') ._br_RIP3(bRHIM=4, state='po4') ._br_proC8(bDED=2) <=> FADD(bDD=1, bDED1=2, bDED2=3) ._br_MLKL(bRHIM=4, state='unmod') ._br_RIP1(bDD=1, btraf=None, bRHIM=5, bMLKL=4, state='po4') ._br_RIP3(bRHIM=5, state='po4') ._br_flip_L(bDED=3) ._br_proC8(bDED=2)  (default)

102. r944
   FADD(bDD=1, bDED1=2, bDED2=3) ._br_MLKL(bRHIM=4, state='unmod') ._br_RIP1(bDD=1, btraf=None, bRHIM=5, bMLKL=4, state='po4') ._br_RIP3(bRHIM=5, state='po4') ._br_flip_L(bDED=3) ._br_proC8(bDED=2) => FADD(bDD=1, bDED1=2, bDED2=3) ._br_RIP1(bDD=1, btraf=None, bRHIM=4, bMLKL=None, state='po4') ._br_RIP3(bRHIM=4, state='po4') ._br_flip_L(bDED=3) ._br_proC8(bDED=2) + MLKL(bRHIM=None, state='active')  (default)

103. r954
   FADD(bDD=1, bDED1=2, bDED2=3) ._br_RIP1(bDD=1, btraf=None, bRHIM=4, bMLKL=None, state='unmod') ._br_RIP3(bRHIM=4, state='po4') ._br_flip_L(bDED=3) ._br_proC8(bDED=2) => FADD(bDD=None, bDED1=1, bDED2=2) ._br_flip_L(bDED=2) ._br_proC8(bDED=1) + RIP1(bDD=None, btraf=None, bRHIM=1, bMLKL=None, state='trunc') ._br_RIP3(bRHIM=1, state='po4')  (default)

104. r364
   RIP1(bDD=None, btraf=None, bRHIM=None, bMLKL=None, state='unmod') + FADD(bDD=None, bDED1=1, bDED2=2) ._br_flip_L(bDED=2) ._br_proC8(bDED=1) <=> FADD(bDD=1, bDED1=2, bDED2=3) ._br_RIP1(bDD=1, btraf=None, bRHIM=None, bMLKL=None, state='unmod') ._br_flip_L(bDED=3) ._br_proC8(bDED=2)  (default)

105. r156
   proC8(bDED=None) + FADD(bDD=1, bDED1=None, bDED2=2) ._br_RIP1(bDD=1, btraf=None, bRHIM=None, bMLKL=None, state='unmod') ._br_flip_L(bDED=2) <=> FADD(bDD=1, bDED1=2, bDED2=3) ._br_RIP1(bDD=1, btraf=None, bRHIM=None, bMLKL=None, state='unmod') ._br_flip_L(bDED=3) ._br_proC8(bDED=2)  (default)

106. r170
   flip_L(bDED=None) + FADD(bDD=1, bDED1=2, bDED2=None) ._br_RIP1(bDD=1, btraf=None, bRHIM=None, bMLKL=None, state='unmod') ._br_proC8(bDED=2) <=> FADD(bDD=1, bDED1=2, bDED2=3) ._br_RIP1(bDD=1, btraf=None, bRHIM=None, bMLKL=None, state='unmod') ._br_flip_L(bDED=3) ._br_proC8(bDED=2)  (default)

107. r333
   RIP3(bRHIM=None, state='unmod') + FADD(bDD=1, bDED1=2, bDED2=3) ._br_RIP1(bDD=1, btraf=None, bRHIM=None, bMLKL=None, state='unmod') ._br_flip_L(bDED=3) ._br_proC8(bDED=2) <=> FADD(bDD=1, bDED1=2, bDED2=3) ._br_RIP1(bDD=1, btraf=None, bRHIM=4, bMLKL=None, state='unmod') ._br_RIP3(bRHIM=4, state='unmod') ._br_flip_L(bDED=3) ._br_proC8(bDED=2)  (default)

108. r289
   proC8(bDED=None) + FADD(bDD=1, bDED1=None, bDED2=2) ._br_RIP1(bDD=1, btraf=None, bRHIM=3, bMLKL=None, state='unmod') ._br_RIP3(bRHIM=3, state='unmod') ._br_flip_L(bDED=2) <=> FADD(bDD=1, bDED1=2, bDED2=3) ._br_RIP1(bDD=1, btraf=None, bRHIM=4, bMLKL=None, state='unmod') ._br_RIP3(bRHIM=4, state='unmod') ._br_flip_L(bDED=3) ._br_proC8(bDED=2)  (default)

109. r311
   flip_L(bDED=None) + FADD(bDD=1, bDED1=2, bDED2=None) ._br_RIP1(bDD=1, btraf=None, bRHIM=3, bMLKL=None, state='unmod') ._br_RIP3(bRHIM=3, state='unmod') ._br_proC8(bDED=2) <=> FADD(bDD=1, bDED1=2, bDED2=3) ._br_RIP1(bDD=1, btraf=None, bRHIM=4, bMLKL=None, state='unmod') ._br_RIP3(bRHIM=4, state='unmod') ._br_flip_L(bDED=3) ._br_proC8(bDED=2)  (default)

110. r695
   FADD(bDD=1, bDED1=2, bDED2=3) ._br_RIP1(bDD=1, btraf=None, bRHIM=4, bMLKL=None, state='unmod') ._br_RIP3(bRHIM=4, state='unmod') ._br_flip_L(bDED=3) ._br_proC8(bDED=2) => FADD(bDD=1, bDED1=2, bDED2=3) ._br_RIP1(bDD=1, btraf=None, bRHIM=4, bMLKL=None, state='unmod') ._br_RIP3(bRHIM=4, state='po4') ._br_flip_L(bDED=3) ._br_proC8(bDED=2)  (default)

111. r728
   RIP1(bDD=None, btraf=None, bRHIM=1, bMLKL=None, state='unmod') ._br_RIP3(bRHIM=1, state='unmod') + FADD(bDD=None, bDED1=1, bDED2=2) ._br_flip_L(bDED=2) ._br_proC8(bDED=1) <=> FADD(bDD=1, bDED1=2, bDED2=3) ._br_RIP1(bDD=1, btraf=None, bRHIM=4, bMLKL=None, state='unmod') ._br_RIP3(bRHIM=4, state='unmod') ._br_flip_L(bDED=3) ._br_proC8(bDED=2)  (default)

112. r733
   FADD(bDD=1, bDED1=2, bDED2=3) ._br_RIP1(bDD=1, btraf=None, bRHIM=4, bMLKL=None, state='unmod') ._br_RIP3(bRHIM=4, state='unmod') ._br_flip_L(bDED=3) ._br_proC8(bDED=2) => FADD(bDD=None, bDED1=1, bDED2=2) ._br_flip_L(bDED=2) ._br_proC8(bDED=1) + RIP1(bDD=None, btraf=None, bRHIM=1, bMLKL=None, state='trunc') ._br_RIP3(bRHIM=1, state='unmod')  (default)

113. r411
   RIP1(bDD=1, btraf=2, bRHIM=None, bMLKL=None, state='unmod') ._br_TNFR1(blig=4, bDD=3) ._br_TNFa(brec=4) ._br_TRADD(bDD1=3, bDD2=1) ._br_TRAF(brip=2, bciap=None, zfinger=None) + FADD(bDD=None, bDED1=1, bDED2=2) ._br_flip_L(bDED=2) ._br_proC8(bDED=1) => TRAF(brip=None, bciap=None, zfinger=None) + TNFR1(blig=2, bDD=1) ._br_TNFa(brec=2) ._br_TRADD(bDD1=1, bDD2=None) + FADD(bDD=1, bDED1=2, bDED2=3) ._br_RIP1(bDD=1, btraf=None, bRHIM=None, bMLKL=None, state='unmod') ._br_flip_L(bDED=3) ._br_proC8(bDED=2)  (default)

114. r366
   FADD(bDD=1, bDED1=2, bDED2=3) ._br_RIP1(bDD=1, btraf=None, bRHIM=None, bMLKL=None, state='unmod') ._br_flip_L(bDED=3) ._br_proC8(bDED=2) => FADD(bDD=None, bDED1=1, bDED2=2) ._br_flip_L(bDED=2) ._br_proC8(bDED=1) + RIP1(bDD=None, btraf=None, bRHIM=None, bMLKL=None, state='trunc')  (default)

115. r414
   RIP1(bDD=1, btraf=2, bRHIM=None, bMLKL=None, state='unmod') ._br_TNFR1(blig=4, bDD=3) ._br_TNFa(brec=4) ._br_TRADD(bDD1=3, bDD2=1) ._br_TRAF(brip=2, bciap=5, zfinger=None) ._br_cIAP(btraf=5) + FADD(bDD=None, bDED1=1, bDED2=2) ._br_flip_L(bDED=2) ._br_proC8(bDED=1) => TRAF(brip=None, bciap=1, zfinger=None) ._br_cIAP(btraf=1) + TNFR1(blig=2, bDD=1) ._br_TNFa(brec=2) ._br_TRADD(bDD1=1, bDD2=None) + FADD(bDD=1, bDED1=2, bDED2=3) ._br_RIP1(bDD=1, btraf=None, bRHIM=None, bMLKL=None, state='unmod') ._br_flip_L(bDED=3) ._br_proC8(bDED=2)  (default)

116. r1
   TRAF(brip=None, bciap=None, zfinger=None) + cIAP(btraf=None) <=> TRAF(brip=None, bciap=1, zfinger=None) ._br_cIAP(btraf=1)  (default)

117. r12
   CYLD(btraf=None, state='U') + TRAF(brip=None, bciap=1, zfinger=None) ._br_cIAP(btraf=1) <=> CYLD(btraf=1, state='U') ._br_TRAF(brip=None, bciap=2, zfinger=1) ._br_cIAP(btraf=2)  (default)

118. r11
   cIAP(btraf=None) + CYLD(btraf=1, state='U') ._br_TRAF(brip=None, bciap=None, zfinger=1) <=> CYLD(btraf=1, state='U') ._br_TRAF(brip=None, bciap=2, zfinger=1) ._br_cIAP(btraf=2)  (default)

119. r1054
   CYLD(btraf=1, state='U') ._br_TRAF(brip=None, bciap=2, zfinger=1) ._br_cIAP(btraf=2) + C8(bf=1, state='A') ._br_RIP1(bDD=2, btraf=None, bRHIM=1, bMLKL=None, state='unmod') ._br_TNFR1(blig=4, bDD=3) ._br_TNFa(brec=4) ._br_TRADD(bDD1=3, bDD2=2) <=> C8(bf=1, state='A') ._br_CYLD(btraf=2, state='U') ._br_RIP1(bDD=3, btraf=4, bRHIM=1, bMLKL=None, state='unmod') ._br_TNFR1(blig=6, bDD=5) ._br_TNFa(brec=6) ._br_TRADD(bDD1=5, bDD2=3) ._br_TRAF(brip=4, bciap=7, zfinger=2) ._br_cIAP(btraf=7)  (default)

120. r1157
   TNFa(brec=None) + C8(bf=1, state='A') ._br_CYLD(btraf=2, state='U') ._br_RIP1(bDD=3, btraf=4, bRHIM=1, bMLKL=None, state='unmod') ._br_TNFR1(blig=None, bDD=5) ._br_TRADD(bDD1=5, bDD2=3) ._br_TRAF(brip=4, bciap=6, zfinger=2) ._br_cIAP(btraf=6) <=> C8(bf=1, state='A') ._br_CYLD(btraf=2, state='U') ._br_RIP1(bDD=3, btraf=4, bRHIM=1, bMLKL=None, state='unmod') ._br_TNFR1(blig=6, bDD=5) ._br_TNFa(brec=6) ._br_TRADD(bDD1=5, bDD2=3) ._br_TRAF(brip=4, bciap=7, zfinger=2) ._br_cIAP(btraf=7)  (default)

121. r1169
   cIAP(btraf=None) + C8(bf=1, state='A') ._br_CYLD(btraf=2, state='U') ._br_RIP1(bDD=3, btraf=4, bRHIM=1, bMLKL=None, state='unmod') ._br_TNFR1(blig=6, bDD=5) ._br_TNFa(brec=6) ._br_TRADD(bDD1=5, bDD2=3) ._br_TRAF(brip=4, bciap=None, zfinger=2) <=> C8(bf=1, state='A') ._br_CYLD(btraf=2, state='U') ._br_RIP1(bDD=3, btraf=4, bRHIM=1, bMLKL=None, state='unmod') ._br_TNFR1(blig=6, bDD=5) ._br_TNFa(brec=6) ._br_TRADD(bDD1=5, bDD2=3) ._br_TRAF(brip=4, bciap=7, zfinger=2) ._br_cIAP(btraf=7)  (default)

122. r1199
   CYLD(btraf=None, state='U') + C8(bf=1, state='A') ._br_RIP1(bDD=2, btraf=3, bRHIM=1, bMLKL=None, state='unmod') ._br_TNFR1(blig=5, bDD=4) ._br_TNFa(brec=5) ._br_TRADD(bDD1=4, bDD2=2) ._br_TRAF(brip=3, bciap=6, zfinger=None) ._br_cIAP(btraf=6) <=> C8(bf=1, state='A') ._br_CYLD(btraf=2, state='U') ._br_RIP1(bDD=3, btraf=4, bRHIM=1, bMLKL=None, state='unmod') ._br_TNFR1(blig=6, bDD=5) ._br_TNFa(brec=6) ._br_TRADD(bDD1=5, bDD2=3) ._br_TRAF(brip=4, bciap=7, zfinger=2) ._br_cIAP(btraf=7)  (default)

123. r1202
   C8(bf=1, state='A') ._br_CYLD(btraf=2, state='U') ._br_RIP1(bDD=3, btraf=4, bRHIM=1, bMLKL=None, state='unmod') ._br_TNFR1(blig=6, bDD=5) ._br_TNFa(brec=6) ._br_TRADD(bDD1=5, bDD2=3) ._br_TRAF(brip=4, bciap=7, zfinger=2) ._br_cIAP(btraf=7) => C8(bf=1, state='A') ._br_CYLD(btraf=2, state='U') ._br_RIP1(bDD=3, btraf=4, bRHIM=1, bMLKL=None, state='ub') ._br_TNFR1(blig=6, bDD=5) ._br_TNFa(brec=6) ._br_TRADD(bDD1=5, bDD2=3) ._br_TRAF(brip=4, bciap=7, zfinger=2) ._br_cIAP(btraf=7)  (default)

124. r1468
   TNFa(brec=None) + C8(bf=1, state='A') ._br_CYLD(btraf=2, state='U') ._br_RIP1(bDD=3, btraf=4, bRHIM=1, bMLKL=None, state='ub') ._br_TNFR1(blig=None, bDD=5) ._br_TRADD(bDD1=5, bDD2=3) ._br_TRAF(brip=4, bciap=6, zfinger=2) ._br_cIAP(btraf=6) <=> C8(bf=1, state='A') ._br_CYLD(btraf=2, state='U') ._br_RIP1(bDD=3, btraf=4, bRHIM=1, bMLKL=None, state='ub') ._br_TNFR1(blig=6, bDD=5) ._br_TNFa(brec=6) ._br_TRADD(bDD1=5, bDD2=3) ._br_TRAF(brip=4, bciap=7, zfinger=2) ._br_cIAP(btraf=7)  (default)

125. r1475
   cIAP(btraf=None) + C8(bf=1, state='A') ._br_CYLD(btraf=2, state='U') ._br_RIP1(bDD=3, btraf=4, bRHIM=1, bMLKL=None, state='ub') ._br_TNFR1(blig=6, bDD=5) ._br_TNFa(brec=6) ._br_TRADD(bDD1=5, bDD2=3) ._br_TRAF(brip=4, bciap=None, zfinger=2) <=> C8(bf=1, state='A') ._br_CYLD(btraf=2, state='U') ._br_RIP1(bDD=3, btraf=4, bRHIM=1, bMLKL=None, state='ub') ._br_TNFR1(blig=6, bDD=5) ._br_TNFa(brec=6) ._br_TRADD(bDD1=5, bDD2=3) ._br_TRAF(brip=4, bciap=7, zfinger=2) ._br_cIAP(btraf=7)  (default)

126. r1480
   CYLD(btraf=None, state='U') + C8(bf=1, state='A') ._br_RIP1(bDD=2, btraf=3, bRHIM=1, bMLKL=None, state='ub') ._br_TNFR1(blig=5, bDD=4) ._br_TNFa(brec=5) ._br_TRADD(bDD1=4, bDD2=2) ._br_TRAF(brip=3, bciap=6, zfinger=None) ._br_cIAP(btraf=6) <=> C8(bf=1, state='A') ._br_CYLD(btraf=2, state='U') ._br_RIP1(bDD=3, btraf=4, bRHIM=1, bMLKL=None, state='ub') ._br_TNFR1(blig=6, bDD=5) ._br_TNFa(brec=6) ._br_TRADD(bDD1=5, bDD2=3) ._br_TRAF(brip=4, bciap=7, zfinger=2) ._br_cIAP(btraf=7)  (default)

127. r1487
   C8(bf=1, state='A') ._br_CYLD(btraf=2, state='U') ._br_RIP1(bDD=3, btraf=4, bRHIM=1, bMLKL=None, state='ub') ._br_TNFR1(blig=6, bDD=5) ._br_TNFa(brec=6) ._br_TRADD(bDD1=5, bDD2=3) ._br_TRAF(brip=4, bciap=7, zfinger=2) ._br_cIAP(btraf=7) => C8(bf=1, state='A') ._br_CYLD(btraf=2, state='U') ._br_RIP1(bDD=3, btraf=4, bRHIM=1, bMLKL=None, state='unmod') ._br_TNFR1(blig=6, bDD=5) ._br_TNFa(brec=6) ._br_TRADD(bDD1=5, bDD2=3) ._br_TRAF(brip=4, bciap=7, zfinger=2) ._br_cIAP(btraf=7)  (default)

128. r1232
   TNFR1(blig=1, bDD=None) ._br_TNFa(brec=1) + C8(bf=1, state='A') ._br_CYLD(btraf=2, state='U') ._br_RIP1(bDD=3, btraf=4, bRHIM=1, bMLKL=None, state='unmod') ._br_TRADD(bDD1=None, bDD2=3) ._br_TRAF(brip=4, bciap=5, zfinger=2) ._br_cIAP(btraf=5) <=> C8(bf=1, state='A') ._br_CYLD(btraf=2, state='U') ._br_RIP1(bDD=3, btraf=4, bRHIM=1, bMLKL=None, state='unmod') ._br_TNFR1(blig=6, bDD=5) ._br_TNFa(brec=6) ._br_TRADD(bDD1=5, bDD2=3) ._br_TRAF(brip=4, bciap=7, zfinger=2) ._br_cIAP(btraf=7)  (default)

129. r1245
   FADD(bDD=None, bDED1=None, bDED2=None) + C8(bf=1, state='A') ._br_CYLD(btraf=2, state='U') ._br_RIP1(bDD=3, btraf=4, bRHIM=1, bMLKL=None, state='unmod') ._br_TNFR1(blig=6, bDD=5) ._br_TNFa(brec=6) ._br_TRADD(bDD1=5, bDD2=3) ._br_TRAF(brip=4, bciap=7, zfinger=2) ._br_cIAP(btraf=7) => TNFR1(blig=2, bDD=1) ._br_TNFa(brec=2) ._br_TRADD(bDD1=1, bDD2=None) + CYLD(btraf=1, state='U') ._br_TRAF(brip=None, bciap=2, zfinger=1) ._br_cIAP(btraf=2) + C8(bf=1, state='A') ._br_FADD(bDD=2, bDED1=None, bDED2=None) ._br_RIP1(bDD=2, btraf=None, bRHIM=1, bMLKL=None, state='unmod')  (default)

130. r1413
   proC8(bDED=None) + C8(bf=1, state='A') ._br_FADD(bDD=2, bDED1=None, bDED2=None) ._br_RIP1(bDD=2, btraf=None, bRHIM=1, bMLKL=None, state='unmod') <=> C8(bf=1, state='A') ._br_FADD(bDD=2, bDED1=3, bDED2=None) ._br_RIP1(bDD=2, btraf=None, bRHIM=1, bMLKL=None, state='unmod') ._br_proC8(bDED=3)  (default)

131. r1117
   proC8(bDED=None) + C8(bf=1, state='A') ._br_FADD(bDD=2, bDED1=3, bDED2=None) ._br_RIP1(bDD=2, btraf=None, bRHIM=1, bMLKL=None, state='unmod') ._br_proC8(bDED=3) <=> C8(bf=1, state='A') ._br_FADD(bDD=2, bDED1=3, bDED2=4) ._br_RIP1(bDD=2, btraf=None, bRHIM=1, bMLKL=None, state='unmod') ._br_proC8(bDED=4) ._br_proC8(bDED=3)  (default)

132. r1043
   FADD(bDD=None, bDED1=1, bDED2=2) ._br_proC8(bDED=2) ._br_proC8(bDED=1) + C8(bf=1, state='A') ._br_RIP1(bDD=None, btraf=None, bRHIM=1, bMLKL=None, state='unmod') <=> C8(bf=1, state='A') ._br_FADD(bDD=2, bDED1=3, bDED2=4) ._br_RIP1(bDD=2, btraf=None, bRHIM=1, bMLKL=None, state='unmod') ._br_proC8(bDED=4) ._br_proC8(bDED=3)  (default)

133. r1115
   proC8(bDED=None) + C8(bf=1, state='A') ._br_FADD(bDD=2, bDED1=None, bDED2=3) ._br_RIP1(bDD=2, btraf=None, bRHIM=1, bMLKL=None, state='unmod') ._br_proC8(bDED=3) <=> C8(bf=1, state='A') ._br_FADD(bDD=2, bDED1=3, bDED2=4) ._br_RIP1(bDD=2, btraf=None, bRHIM=1, bMLKL=None, state='unmod') ._br_proC8(bDED=4) ._br_proC8(bDED=3)  (default)

134. r1119
   flip_L(bDED=None) + C8(bf=1, state='A') ._br_FADD(bDD=2, bDED1=3, bDED2=None) ._br_RIP1(bDD=2, btraf=None, bRHIM=1, bMLKL=None, state='unmod') ._br_proC8(bDED=3) <=> C8(bf=1, state='A') ._br_FADD(bDD=2, bDED1=3, bDED2=4) ._br_RIP1(bDD=2, btraf=None, bRHIM=1, bMLKL=None, state='unmod') ._br_flip_L(bDED=4) ._br_proC8(bDED=3)  (default)

135. r1041
   FADD(bDD=None, bDED1=1, bDED2=2) ._br_flip_L(bDED=2) ._br_proC8(bDED=1) + C8(bf=1, state='A') ._br_RIP1(bDD=None, btraf=None, bRHIM=1, bMLKL=None, state='unmod') <=> C8(bf=1, state='A') ._br_FADD(bDD=2, bDED1=3, bDED2=4) ._br_RIP1(bDD=2, btraf=None, bRHIM=1, bMLKL=None, state='unmod') ._br_flip_L(bDED=4) ._br_proC8(bDED=3)  (default)

136. r1114
   proC8(bDED=None) + C8(bf=1, state='A') ._br_FADD(bDD=2, bDED1=None, bDED2=3) ._br_RIP1(bDD=2, btraf=None, bRHIM=1, bMLKL=None, state='unmod') ._br_flip_L(bDED=3) <=> C8(bf=1, state='A') ._br_FADD(bDD=2, bDED1=3, bDED2=4) ._br_RIP1(bDD=2, btraf=None, bRHIM=1, bMLKL=None, state='unmod') ._br_flip_L(bDED=4) ._br_proC8(bDED=3)  (default)

137. r1126
   C8(bf=1, state='A') ._br_FADD(bDD=2, bDED1=3, bDED2=4) ._br_RIP1(bDD=2, btraf=None, bRHIM=1, bMLKL=None, state='unmod') ._br_flip_L(bDED=4) ._br_proC8(bDED=3) => FADD(bDD=None, bDED1=1, bDED2=2) ._br_flip_L(bDED=2) ._br_proC8(bDED=1) + C8(bf=1, state='A') ._br_RIP1(bDD=None, btraf=None, bRHIM=1, bMLKL=None, state='trunc')  (default)

138. r417
   CYLD(btraf=1, state='U') ._br_RIP1(bDD=2, btraf=3, bRHIM=None, bMLKL=None, state='unmod') ._br_TNFR1(blig=5, bDD=4) ._br_TNFa(brec=5) ._br_TRADD(bDD1=4, bDD2=2) ._br_TRAF(brip=3, bciap=None, zfinger=1) + FADD(bDD=None, bDED1=1, bDED2=2) ._br_flip_L(bDED=2) ._br_proC8(bDED=1) => CYLD(btraf=1, state='U') ._br_TRAF(brip=None, bciap=None, zfinger=1) + TNFR1(blig=2, bDD=1) ._br_TNFa(brec=2) ._br_TRADD(bDD1=1, bDD2=None) + FADD(bDD=1, bDED1=2, bDED2=3) ._br_RIP1(bDD=1, btraf=None, bRHIM=None, bMLKL=None, state='unmod') ._br_flip_L(bDED=3) ._br_proC8(bDED=2)  (default)

139. r2
   TRAF(brip=None, bciap=None, zfinger=None) + CYLD(btraf=None, state='U') <=> CYLD(btraf=1, state='U') ._br_TRAF(brip=None, bciap=None, zfinger=1)  (default)

140. r28
   CYLD(btraf=1, state='U') ._br_TRAF(brip=None, bciap=None, zfinger=1) + RIP1(bDD=1, btraf=None, bRHIM=None, bMLKL=None, state='unmod') ._br_TNFR1(blig=3, bDD=2) ._br_TNFa(brec=3) ._br_TRADD(bDD1=2, bDD2=1) <=> CYLD(btraf=1, state='U') ._br_RIP1(bDD=2, btraf=3, bRHIM=None, bMLKL=None, state='unmod') ._br_TNFR1(blig=5, bDD=4) ._br_TNFa(brec=5) ._br_TRADD(bDD1=4, bDD2=2) ._br_TRAF(brip=3, bciap=None, zfinger=1)  (default)

141. r37
   TNFa(brec=None) + CYLD(btraf=1, state='U') ._br_RIP1(bDD=2, btraf=3, bRHIM=None, bMLKL=None, state='unmod') ._br_TNFR1(blig=None, bDD=4) ._br_TRADD(bDD1=4, bDD2=2) ._br_TRAF(brip=3, bciap=None, zfinger=1) <=> CYLD(btraf=1, state='U') ._br_RIP1(bDD=2, btraf=3, bRHIM=None, bMLKL=None, state='unmod') ._br_TNFR1(blig=5, bDD=4) ._br_TNFa(brec=5) ._br_TRADD(bDD1=4, bDD2=2) ._br_TRAF(brip=3, bciap=None, zfinger=1)  (default)

142. r51
   CYLD(btraf=None, state='U') + RIP1(bDD=1, btraf=2, bRHIM=None, bMLKL=None, state='unmod') ._br_TNFR1(blig=4, bDD=3) ._br_TNFa(brec=4) ._br_TRADD(bDD1=3, bDD2=1) ._br_TRAF(brip=2, bciap=None, zfinger=None) <=> CYLD(btraf=1, state='U') ._br_RIP1(bDD=2, btraf=3, bRHIM=None, bMLKL=None, state='unmod') ._br_TNFR1(blig=5, bDD=4) ._br_TNFa(brec=5) ._br_TRADD(bDD1=4, bDD2=2) ._br_TRAF(brip=3, bciap=None, zfinger=1)  (default)

143. r58
   TNFR1(blig=1, bDD=None) ._br_TNFa(brec=1) + CYLD(btraf=1, state='U') ._br_RIP1(bDD=2, btraf=3, bRHIM=None, bMLKL=None, state='unmod') ._br_TRADD(bDD1=None, bDD2=2) ._br_TRAF(brip=3, bciap=None, zfinger=1) <=> CYLD(btraf=1, state='U') ._br_RIP1(bDD=2, btraf=3, bRHIM=None, bMLKL=None, state='unmod') ._br_TNFR1(blig=5, bDD=4) ._br_TNFa(brec=5) ._br_TRADD(bDD1=4, bDD2=2) ._br_TRAF(brip=3, bciap=None, zfinger=1)  (default)

144. r63
   FADD(bDD=None, bDED1=None, bDED2=None) + CYLD(btraf=1, state='U') ._br_RIP1(bDD=2, btraf=3, bRHIM=None, bMLKL=None, state='unmod') ._br_TNFR1(blig=5, bDD=4) ._br_TNFa(brec=5) ._br_TRADD(bDD1=4, bDD2=2) ._br_TRAF(brip=3, bciap=None, zfinger=1) => CYLD(btraf=1, state='U') ._br_TRAF(brip=None, bciap=None, zfinger=1) + TNFR1(blig=2, bDD=1) ._br_TNFa(brec=2) ._br_TRADD(bDD1=1, bDD2=None) + FADD(bDD=1, bDED1=None, bDED2=None) ._br_RIP1(bDD=1, btraf=None, bRHIM=None, bMLKL=None, state='unmod')  (default)

145. r43
   CYLD(btraf=1, state='U') ._br_TRAF(brip=None, bciap=None, zfinger=1) + Bid(bf=1, state='po4') ._br_RIP1(bDD=2, btraf=None, bRHIM=1, bMLKL=None, state='unmod') ._br_TNFR1(blig=4, bDD=3) ._br_TNFa(brec=4) ._br_TRADD(bDD1=3, bDD2=2) <=> Bid(bf=1, state='po4') ._br_CYLD(btraf=2, state='U') ._br_RIP1(bDD=3, btraf=4, bRHIM=1, bMLKL=None, state='unmod') ._br_TNFR1(blig=6, bDD=5) ._br_TNFa(brec=6) ._br_TRADD(bDD1=5, bDD2=3) ._br_TRAF(brip=4, bciap=None, zfinger=2)  (default)

146. r85
   TNFa(brec=None) + Bid(bf=1, state='po4') ._br_CYLD(btraf=2, state='U') ._br_RIP1(bDD=3, btraf=4, bRHIM=1, bMLKL=None, state='unmod') ._br_TNFR1(blig=None, bDD=5) ._br_TRADD(bDD1=5, bDD2=3) ._br_TRAF(brip=4, bciap=None, zfinger=2) <=> Bid(bf=1, state='po4') ._br_CYLD(btraf=2, state='U') ._br_RIP1(bDD=3, btraf=4, bRHIM=1, bMLKL=None, state='unmod') ._br_TNFR1(blig=6, bDD=5) ._br_TNFa(brec=6) ._br_TRADD(bDD1=5, bDD2=3) ._br_TRAF(brip=4, bciap=None, zfinger=2)  (default)

147. r111
   CYLD(btraf=None, state='U') + Bid(bf=1, state='po4') ._br_RIP1(bDD=2, btraf=3, bRHIM=1, bMLKL=None, state='unmod') ._br_TNFR1(blig=5, bDD=4) ._br_TNFa(brec=5) ._br_TRADD(bDD1=4, bDD2=2) ._br_TRAF(brip=3, bciap=None, zfinger=None) <=> Bid(bf=1, state='po4') ._br_CYLD(btraf=2, state='U') ._br_RIP1(bDD=3, btraf=4, bRHIM=1, bMLKL=None, state='unmod') ._br_TNFR1(blig=6, bDD=5) ._br_TNFa(brec=6) ._br_TRADD(bDD1=5, bDD2=3) ._br_TRAF(brip=4, bciap=None, zfinger=2)  (default)

148. r129
   TNFR1(blig=1, bDD=None) ._br_TNFa(brec=1) + Bid(bf=1, state='po4') ._br_CYLD(btraf=2, state='U') ._br_RIP1(bDD=3, btraf=4, bRHIM=1, bMLKL=None, state='unmod') ._br_TRADD(bDD1=None, bDD2=3) ._br_TRAF(brip=4, bciap=None, zfinger=2) <=> Bid(bf=1, state='po4') ._br_CYLD(btraf=2, state='U') ._br_RIP1(bDD=3, btraf=4, bRHIM=1, bMLKL=None, state='unmod') ._br_TNFR1(blig=6, bDD=5) ._br_TNFa(brec=6) ._br_TRADD(bDD1=5, bDD2=3) ._br_TRAF(brip=4, bciap=None, zfinger=2)  (default)

149. r142
   FADD(bDD=None, bDED1=None, bDED2=None) + Bid(bf=1, state='po4') ._br_CYLD(btraf=2, state='U') ._br_RIP1(bDD=3, btraf=4, bRHIM=1, bMLKL=None, state='unmod') ._br_TNFR1(blig=6, bDD=5) ._br_TNFa(brec=6) ._br_TRADD(bDD1=5, bDD2=3) ._br_TRAF(brip=4, bciap=None, zfinger=2) => CYLD(btraf=1, state='U') ._br_TRAF(brip=None, bciap=None, zfinger=1) + TNFR1(blig=2, bDD=1) ._br_TNFa(brec=2) ._br_TRADD(bDD1=1, bDD2=None) + Bid(bf=1, state='po4') ._br_FADD(bDD=2, bDED1=None, bDED2=None) ._br_RIP1(bDD=2, btraf=None, bRHIM=1, bMLKL=None, state='unmod')  (default)

150. r47
   CYLD(btraf=1, state='U') ._br_TRAF(brip=None, bciap=None, zfinger=1) + RIP1(bDD=1, btraf=None, bRHIM=2, bMLKL=None, state='unmod') ._br_RIP3(bRHIM=2, state='unmod') ._br_TNFR1(blig=4, bDD=3) ._br_TNFa(brec=4) ._br_TRADD(bDD1=3, bDD2=1) <=> CYLD(btraf=1, state='U') ._br_RIP1(bDD=2, btraf=4, bRHIM=3, bMLKL=None, state='unmod') ._br_RIP3(bRHIM=3, state='unmod') ._br_TNFR1(blig=6, bDD=5) ._br_TNFa(brec=6) ._br_TRADD(bDD1=5, bDD2=2) ._br_TRAF(brip=4, bciap=None, zfinger=1)  (default)

151. r77
   RIP3(bRHIM=None, state='unmod') + CYLD(btraf=1, state='U') ._br_RIP1(bDD=2, btraf=3, bRHIM=None, bMLKL=None, state='unmod') ._br_TNFR1(blig=5, bDD=4) ._br_TNFa(brec=5) ._br_TRADD(bDD1=4, bDD2=2) ._br_TRAF(brip=3, bciap=None, zfinger=1) <=> CYLD(btraf=1, state='U') ._br_RIP1(bDD=2, btraf=4, bRHIM=3, bMLKL=None, state='unmod') ._br_RIP3(bRHIM=3, state='unmod') ._br_TNFR1(blig=6, bDD=5) ._br_TNFa(brec=6) ._br_TRADD(bDD1=5, bDD2=2) ._br_TRAF(brip=4, bciap=None, zfinger=1)  (default)

152. r89
   TNFa(brec=None) + CYLD(btraf=1, state='U') ._br_RIP1(bDD=2, btraf=4, bRHIM=3, bMLKL=None, state='unmod') ._br_RIP3(bRHIM=3, state='unmod') ._br_TNFR1(blig=None, bDD=5) ._br_TRADD(bDD1=5, bDD2=2) ._br_TRAF(brip=4, bciap=None, zfinger=1) <=> CYLD(btraf=1, state='U') ._br_RIP1(bDD=2, btraf=4, bRHIM=3, bMLKL=None, state='unmod') ._br_RIP3(bRHIM=3, state='unmod') ._br_TNFR1(blig=6, bDD=5) ._br_TNFa(brec=6) ._br_TRADD(bDD1=5, bDD2=2) ._br_TRAF(brip=4, bciap=None, zfinger=1)  (default)

153. r113
   CYLD(btraf=None, state='U') + RIP1(bDD=1, btraf=3, bRHIM=2, bMLKL=None, state='unmod') ._br_RIP3(bRHIM=2, state='unmod') ._br_TNFR1(blig=5, bDD=4) ._br_TNFa(brec=5) ._br_TRADD(bDD1=4, bDD2=1) ._br_TRAF(brip=3, bciap=None, zfinger=None) <=> CYLD(btraf=1, state='U') ._br_RIP1(bDD=2, btraf=4, bRHIM=3, bMLKL=None, state='unmod') ._br_RIP3(bRHIM=3, state='unmod') ._br_TNFR1(blig=6, bDD=5) ._br_TNFa(brec=6) ._br_TRADD(bDD1=5, bDD2=2) ._br_TRAF(brip=4, bciap=None, zfinger=1)  (default)

154. r133
   TNFR1(blig=1, bDD=None) ._br_TNFa(brec=1) + CYLD(btraf=1, state='U') ._br_RIP1(bDD=2, btraf=4, bRHIM=3, bMLKL=None, state='unmod') ._br_RIP3(bRHIM=3, state='unmod') ._br_TRADD(bDD1=None, bDD2=2) ._br_TRAF(brip=4, bciap=None, zfinger=1) <=> CYLD(btraf=1, state='U') ._br_RIP1(bDD=2, btraf=4, bRHIM=3, bMLKL=None, state='unmod') ._br_RIP3(bRHIM=3, state='unmod') ._br_TNFR1(blig=6, bDD=5) ._br_TNFa(brec=6) ._br_TRADD(bDD1=5, bDD2=2) ._br_TRAF(brip=4, bciap=None, zfinger=1)  (default)

155. r146
   FADD(bDD=None, bDED1=None, bDED2=None) + CYLD(btraf=1, state='U') ._br_RIP1(bDD=2, btraf=4, bRHIM=3, bMLKL=None, state='unmod') ._br_RIP3(bRHIM=3, state='unmod') ._br_TNFR1(blig=6, bDD=5) ._br_TNFa(brec=6) ._br_TRADD(bDD1=5, bDD2=2) ._br_TRAF(brip=4, bciap=None, zfinger=1) => CYLD(btraf=1, state='U') ._br_TRAF(brip=None, bciap=None, zfinger=1) + TNFR1(blig=2, bDD=1) ._br_TNFa(brec=2) ._br_TRADD(bDD1=1, bDD2=None) + FADD(bDD=1, bDED1=None, bDED2=None) ._br_RIP1(bDD=1, btraf=None, bRHIM=2, bMLKL=None, state='unmod') ._br_RIP3(bRHIM=2, state='unmod')  (default)

156. r97
   CYLD(btraf=1, state='U') ._br_TRAF(brip=None, bciap=None, zfinger=1) + RIP1(bDD=1, btraf=None, bRHIM=2, bMLKL=None, state='unmod') ._br_RIP3(bRHIM=2, state='po4') ._br_TNFR1(blig=4, bDD=3) ._br_TNFa(brec=4) ._br_TRADD(bDD1=3, bDD2=1) <=> CYLD(btraf=1, state='U') ._br_RIP1(bDD=2, btraf=4, bRHIM=3, bMLKL=None, state='unmod') ._br_RIP3(bRHIM=3, state='po4') ._br_TNFR1(blig=6, bDD=5) ._br_TNFa(brec=6) ._br_TRADD(bDD1=5, bDD2=2) ._br_TRAF(brip=4, bciap=None, zfinger=1)  (default)

157. r208
   TNFa(brec=None) + CYLD(btraf=1, state='U') ._br_RIP1(bDD=2, btraf=4, bRHIM=3, bMLKL=None, state='unmod') ._br_RIP3(bRHIM=3, state='po4') ._br_TNFR1(blig=None, bDD=5) ._br_TRADD(bDD1=5, bDD2=2) ._br_TRAF(brip=4, bciap=None, zfinger=1) <=> CYLD(btraf=1, state='U') ._br_RIP1(bDD=2, btraf=4, bRHIM=3, bMLKL=None, state='unmod') ._br_RIP3(bRHIM=3, state='po4') ._br_TNFR1(blig=6, bDD=5) ._br_TNFa(brec=6) ._br_TRADD(bDD1=5, bDD2=2) ._br_TRAF(brip=4, bciap=None, zfinger=1)  (default)

158. r238
   CYLD(btraf=None, state='U') + RIP1(bDD=1, btraf=3, bRHIM=2, bMLKL=None, state='unmod') ._br_RIP3(bRHIM=2, state='po4') ._br_TNFR1(blig=5, bDD=4) ._br_TNFa(brec=5) ._br_TRADD(bDD1=4, bDD2=1) ._br_TRAF(brip=3, bciap=None, zfinger=None) <=> CYLD(btraf=1, state='U') ._br_RIP1(bDD=2, btraf=4, bRHIM=3, bMLKL=None, state='unmod') ._br_RIP3(bRHIM=3, state='po4') ._br_TNFR1(blig=6, bDD=5) ._br_TNFa(brec=6) ._br_TRADD(bDD1=5, bDD2=2) ._br_TRAF(brip=4, bciap=None, zfinger=1)  (default)

159. r260
   TNFR1(blig=1, bDD=None) ._br_TNFa(brec=1) + CYLD(btraf=1, state='U') ._br_RIP1(bDD=2, btraf=4, bRHIM=3, bMLKL=None, state='unmod') ._br_RIP3(bRHIM=3, state='po4') ._br_TRADD(bDD1=None, bDD2=2) ._br_TRAF(brip=4, bciap=None, zfinger=1) <=> CYLD(btraf=1, state='U') ._br_RIP1(bDD=2, btraf=4, bRHIM=3, bMLKL=None, state='unmod') ._br_RIP3(bRHIM=3, state='po4') ._br_TNFR1(blig=6, bDD=5) ._br_TNFa(brec=6) ._br_TRADD(bDD1=5, bDD2=2) ._br_TRAF(brip=4, bciap=None, zfinger=1)  (default)

160. r274
   FADD(bDD=None, bDED1=None, bDED2=None) + CYLD(btraf=1, state='U') ._br_RIP1(bDD=2, btraf=4, bRHIM=3, bMLKL=None, state='unmod') ._br_RIP3(bRHIM=3, state='po4') ._br_TNFR1(blig=6, bDD=5) ._br_TNFa(brec=6) ._br_TRADD(bDD1=5, bDD2=2) ._br_TRAF(brip=4, bciap=None, zfinger=1) => CYLD(btraf=1, state='U') ._br_TRAF(brip=None, bciap=None, zfinger=1) + TNFR1(blig=2, bDD=1) ._br_TNFa(brec=2) ._br_TRADD(bDD1=1, bDD2=None) + FADD(bDD=1, bDED1=None, bDED2=None) ._br_RIP1(bDD=1, btraf=None, bRHIM=2, bMLKL=None, state='unmod') ._br_RIP3(bRHIM=2, state='po4')  (default)

161. r293
   proC8(bDED=None) + FADD(bDD=1, bDED1=None, bDED2=None) ._br_RIP1(bDD=1, btraf=None, bRHIM=2, bMLKL=None, state='unmod') ._br_RIP3(bRHIM=2, state='po4') <=> FADD(bDD=1, bDED1=None, bDED2=2) ._br_RIP1(bDD=1, btraf=None, bRHIM=3, bMLKL=None, state='unmod') ._br_RIP3(bRHIM=3, state='po4') ._br_proC8(bDED=2)  (default)

162. r662
   flip_L(bDED=None) + FADD(bDD=1, bDED1=None, bDED2=2) ._br_RIP1(bDD=1, btraf=None, bRHIM=3, bMLKL=None, state='unmod') ._br_RIP3(bRHIM=3, state='po4') ._br_proC8(bDED=2) <=> FADD(bDD=1, bDED1=2, bDED2=3) ._br_RIP1(bDD=1, btraf=None, bRHIM=4, bMLKL=None, state='unmod') ._br_RIP3(bRHIM=4, state='po4') ._br_flip_L(bDED=2) ._br_proC8(bDED=3)  (default)

163. r655
   proC8(bDED=None) + FADD(bDD=1, bDED1=2, bDED2=None) ._br_RIP1(bDD=1, btraf=None, bRHIM=3, bMLKL=None, state='unmod') ._br_RIP3(bRHIM=3, state='po4') ._br_flip_L(bDED=2) <=> FADD(bDD=1, bDED1=2, bDED2=3) ._br_RIP1(bDD=1, btraf=None, bRHIM=4, bMLKL=None, state='unmod') ._br_RIP3(bRHIM=4, state='po4') ._br_flip_L(bDED=2) ._br_proC8(bDED=3)  (default)

164. r731
   RIP1(bDD=None, btraf=None, bRHIM=1, bMLKL=None, state='unmod') ._br_RIP3(bRHIM=1, state='po4') + FADD(bDD=None, bDED1=1, bDED2=2) ._br_flip_L(bDED=1) ._br_proC8(bDED=2) <=> FADD(bDD=1, bDED1=2, bDED2=3) ._br_RIP1(bDD=1, btraf=None, bRHIM=4, bMLKL=None, state='unmod') ._br_RIP3(bRHIM=4, state='po4') ._br_flip_L(bDED=2) ._br_proC8(bDED=3)  (default)

165. r917
   FADD(bDD=1, bDED1=2, bDED2=3) ._br_RIP1(bDD=1, btraf=None, bRHIM=4, bMLKL=None, state='unmod') ._br_RIP3(bRHIM=4, state='po4') ._br_flip_L(bDED=2) ._br_proC8(bDED=3) => FADD(bDD=1, bDED1=2, bDED2=3) ._br_RIP1(bDD=1, btraf=None, bRHIM=4, bMLKL=None, state='po4') ._br_RIP3(bRHIM=4, state='po4') ._br_flip_L(bDED=2) ._br_proC8(bDED=3)  (default)

166. r860
   proC8(bDED=None) + FADD(bDD=1, bDED1=2, bDED2=None) ._br_RIP1(bDD=1, btraf=None, bRHIM=3, bMLKL=None, state='po4') ._br_RIP3(bRHIM=3, state='po4') ._br_flip_L(bDED=2) <=> FADD(bDD=1, bDED1=2, bDED2=3) ._br_RIP1(bDD=1, btraf=None, bRHIM=4, bMLKL=None, state='po4') ._br_RIP3(bRHIM=4, state='po4') ._br_flip_L(bDED=2) ._br_proC8(bDED=3)  (default)

167. r872
   flip_L(bDED=None) + FADD(bDD=1, bDED1=None, bDED2=2) ._br_RIP1(bDD=1, btraf=None, bRHIM=3, bMLKL=None, state='po4') ._br_RIP3(bRHIM=3, state='po4') ._br_proC8(bDED=2) <=> FADD(bDD=1, bDED1=2, bDED2=3) ._br_RIP1(bDD=1, btraf=None, bRHIM=4, bMLKL=None, state='po4') ._br_RIP3(bRHIM=4, state='po4') ._br_flip_L(bDED=2) ._br_proC8(bDED=3)  (default)

168. r930
   MLKL(bRHIM=None, state='unmod') + FADD(bDD=1, bDED1=2, bDED2=3) ._br_RIP1(bDD=1, btraf=None, bRHIM=4, bMLKL=None, state='po4') ._br_RIP3(bRHIM=4, state='po4') ._br_flip_L(bDED=2) ._br_proC8(bDED=3) <=> FADD(bDD=1, bDED1=2, bDED2=3) ._br_MLKL(bRHIM=4, state='unmod') ._br_RIP1(bDD=1, btraf=None, bRHIM=5, bMLKL=4, state='po4') ._br_RIP3(bRHIM=5, state='po4') ._br_flip_L(bDED=2) ._br_proC8(bDED=3)  (default)

169. r866
   proC8(bDED=None) + FADD(bDD=1, bDED1=2, bDED2=None) ._br_MLKL(bRHIM=3, state='unmod') ._br_RIP1(bDD=1, btraf=None, bRHIM=4, bMLKL=3, state='po4') ._br_RIP3(bRHIM=4, state='po4') ._br_flip_L(bDED=2) <=> FADD(bDD=1, bDED1=2, bDED2=3) ._br_MLKL(bRHIM=4, state='unmod') ._br_RIP1(bDD=1, btraf=None, bRHIM=5, bMLKL=4, state='po4') ._br_RIP3(bRHIM=5, state='po4') ._br_flip_L(bDED=2) ._br_proC8(bDED=3)  (default)

170. r880
   flip_L(bDED=None) + FADD(bDD=1, bDED1=None, bDED2=2) ._br_MLKL(bRHIM=3, state='unmod') ._br_RIP1(bDD=1, btraf=None, bRHIM=4, bMLKL=3, state='po4') ._br_RIP3(bRHIM=4, state='po4') ._br_proC8(bDED=2) <=> FADD(bDD=1, bDED1=2, bDED2=3) ._br_MLKL(bRHIM=4, state='unmod') ._br_RIP1(bDD=1, btraf=None, bRHIM=5, bMLKL=4, state='po4') ._br_RIP3(bRHIM=5, state='po4') ._br_flip_L(bDED=2) ._br_proC8(bDED=3)  (default)